One subsystem of Gut microbiome atlas model msp_0126, a genome-scale metabolic model of [Ruminococcus] torques (metagenomic species pangenome msp_0126): 5 reactions.
The model file names no subsystems; reactions are grouped by the subsystem or pathway that their identifiers have in BiGG, VMH, KEGG or MetaCyc, so a group may be only a fragment of its pathway.

- H2O + 3-Deoxy-D-manno-octulosonate8-phosphate => Phosphate + H+ + KDO in the cytosol. 3-Deoxy-D-manno-octulosonate-8-phosphate 8-phosphohydrolase (EC 3.1.3.45), no gene assigned.
- UDP-2,3-bis(3-hydroxytetradecanoyl)glucosamine + Lipid X <=> UDP + Lipid A disaccharide in the cytosol. UDP-2,3-bis(3-hydroxytetradecanoyl)-beta-D-glucosamine:2,3-bis-(3- (EC 2.4.1.182), no gene assigned.
- UDP-N-acetylglucosamine + HMA => UDP-3-O-(beta-hydroxymyristoyl)-N-acetylglucosamine + ACP in the cytosol. (R)-3-Hydroxytetradecanoly-[acyl-carrier-protein]:UDP-N-acetyl- (EC 2.3.1.129), no gene assigned.
- H2O + UDP-3-O-(beta-hydroxymyristoyl)-N-acetylglucosamine => Acetate + UDP-3-O-(beta-hydroxymyristoyl)-D-glucosamine in the cytosol. UDP-3-O-acetylglucosamine deacetylase (EC 3.5.1.-), no gene assigned.
- kdo2-lipid iva + Dodecanoyl-ACP => Lauroyl-KDO2-lipid IV(A) + ACP in the cytosol. Endotoxin Synthesis (lauroyl transferase) (EC 2.3.1.-), no gene assigned.

Subsystem: Lipopolysaccharide biosynthesis